A KEGG organism pathway
Organism: Acinetobacter baumannii SDF (Prokaryotes > Bacteria > other Gammaproteobacteria > Acinetobacter)
Genes are placed on KEGG's reference pathway by orthology. The organism may not use every step.

## Reactions
  UDP-N-acetyl-alpha-D-glucosamine => UDP-N-acetyl-3-(1-carboxyvinyl)-D-glucosamine. Phosphoenolpyruvate + UDP-N-acetyl-alpha-D-glucosamine <=> UDP-N-acetyl-3-(1-carboxyvinyl)-D-glucosamine + Orthophosphate (R00660, EC 2.5.1.7). Catalysed by UDP-N-acetylglucosamine 1-carboxyvinyltransferase: murA (ABSDF2841).
  UDP-N-acetyl-3-(1-carboxyvinyl)-D-glucosamine => UDP-N-acetylmuramate. UDP-N-acetylmuramate + NAD+ <=> UDP-N-acetyl-3-(1-carboxyvinyl)-D-glucosamine + NADH + H+ (R03191, EC 1.3.1.98). Catalysed by UDP-N-acetylmuramate dehydrogenase: murB (ABSDF2201).
  UDP-N-acetylmuramate => UDP-N-acetylmuramoyl-L-alanine. ATP + UDP-N-acetylmuramate + L-Alanine <=> ADP + Orthophosphate + UDP-N-acetylmuramoyl-L-alanine (R03193, EC 6.3.2.8). Catalysed by UDP-N-acetylmuramate--alanine ligase: murC (ABSDF3471).
  UDP-N-acetylmuramoyl-L-alanine => UDP-N-acetylmuramoyl-L-alanyl-D-glutamate. ATP + UDP-N-acetylmuramoyl-L-alanine + D-Glutamate <=> ADP + Orthophosphate + UDP-N-acetylmuramoyl-L-alanyl-D-glutamate (R02783, EC 6.3.2.9). Catalysed by UDP-N-acetylmuramoylalanine--D-glutamate ligase: murD (ABSDF3288).
  UDP-N-acetylmuramoyl-L-alanyl-gamma-D-glutamyl-L-lysine + D-Alanyl-D-alanine => UDPMurNAc(oyl-L-Ala-D-gamma-Glu-L-Lys-D-Ala-D-Ala). ATP + UDP-N-acetylmuramoyl-L-alanyl-gamma-D-glutamyl-L-lysine + D-Alanyl-D-alanine <=> ADP + Orthophosphate + UDPMurNAc(oyl-L-Ala-D-gamma-Glu-L-Lys-D-Ala-D-Ala) (R04573, EC 6.3.2.10). Catalysed by UDP-N-acetylmuramoyl-tripeptide--D-alanyl-D-alanine ligase: murF (ABSDF0286).
  UDPMurNAc(oyl-L-Ala-D-gamma-Glu-L-Lys-D-Ala-D-Ala) + di-trans,poly-cis-Undecaprenyl phosphate => MurAc(oyl-L-Ala-D-gamma-Glu-L-Lys-D-Ala-D-Ala)-diphospho-undecaprenol. UDPMurNAc(oyl-L-Ala-D-gamma-Glu-L-Lys-D-Ala-D-Ala) + di-trans,poly-cis-Undecaprenyl phosphate <=> UMP + MurAc(oyl-L-Ala-D-gamma-Glu-L-Lys-D-Ala-D-Ala)-diphospho-undecaprenol (R05629, EC 2.7.8.13). Catalysed by phospho-N-acetylmuramoyl-pentapeptide-transferase: mraY (ABSDF0287).
  MurAc(oyl-L-Ala-D-gamma-Glu-L-Lys-D-Ala-D-Ala)-diphospho-undecaprenol => Undecaprenyl-diphospho-N-acetylmuramoyl-(N-acetylglucosamine)-L-alanyl-gamma-D-glutamyl-L-lysyl-D-alanyl-D-alanine. MurAc(oyl-L-Ala-D-gamma-Glu-L-Lys-D-Ala-D-Ala)-diphospho-undecaprenol + UDP-N-acetyl-alpha-D-glucosamine <=> Undecaprenyl-diphospho-N-acetylmuramoyl-(N-acetylglucosamine)-L-alanyl-gamma-D-glutamyl-L-lysyl-D-alanyl-D-alanine + UDP (R05662, EC 2.4.1.227). Catalysed by UDP-N-acetylglucosamine--N-acetylmuramyl-(pentapeptide) pyrophosphoryl-undecaprenol N-acetylglucosamine transferase: murG (ABSDF3472).
  UDP-N-acetylmuramoyl-L-alanyl-D-glutamate => UDP-N-acetylmuramoyl-L-alanyl-gamma-D-glutamyl-meso-2,6-diaminopimelate. ATP + UDP-N-acetylmuramoyl-L-alanyl-D-glutamate + meso-2,6-Diaminoheptanedioate <=> ADP + Orthophosphate + UDP-N-acetylmuramoyl-L-alanyl-gamma-D-glutamyl-meso-2,6-diaminopimelate (R02788, EC 6.3.2.13). Catalysed by UDP-N-acetylmuramoyl-L-alanyl-D-glutamate--2,6-diaminopimelate ligase: murE (ABSDF0285).
  UDP-N-acetylmuramoyl-L-alanyl-gamma-D-glutamyl-meso-2,6-diaminopimelate + D-Alanyl-D-alanine => UDP-N-acetylmuramoyl-L-alanyl-D-glutamyl-6-carboxy-L-lysyl-D-alanyl-D-alanine. ATP + UDP-N-acetylmuramoyl-L-alanyl-gamma-D-glutamyl-meso-2,6-diaminopimelate + D-Alanyl-D-alanine <=> ADP + Orthophosphate + UDP-N-acetylmuramoyl-L-alanyl-D-glutamyl-6-carboxy-L-lysyl-D-alanyl-D-alanine (R04617, EC 6.3.2.10). Catalysed by UDP-N-acetylmuramoyl-tripeptide--D-alanyl-D-alanine ligase: murF.
  UDP-N-acetylmuramoyl-L-alanyl-D-glutamyl-6-carboxy-L-lysyl-D-alanyl-D-alanine + di-trans,poly-cis-Undecaprenyl phosphate => Undecaprenyl-diphospho-N-acetylmuramoyl-L-alanyl-D-glutamyl-meso-2,6-diaminopimeloyl-D-alanyl-D-alanine. UDP-N-acetylmuramoyl-L-alanyl-D-glutamyl-6-carboxy-L-lysyl-D-alanyl-D-alanine + di-trans,poly-cis-Undecaprenyl phosphate <=> UMP + Undecaprenyl-diphospho-N-acetylmuramoyl-L-alanyl-D-glutamyl-meso-2,6-diaminopimeloyl-D-alanyl-D-alanine (R05630, EC 2.7.8.13). Catalysed by phospho-N-acetylmuramoyl-pentapeptide-transferase: mraY.
  Undecaprenyl-diphospho-N-acetylmuramoyl-L-alanyl-D-glutamyl-meso-2,6-diaminopimeloyl-D-alanyl-D-alanine => Undecaprenyl-diphospho-N-acetylmuramoyl-(N-acetylglucosamine)-L-alanyl-D-glutamyl-meso-2,6-diaminopimeloyl-D-alanyl-D-alanine. Undecaprenyl-diphospho-N-acetylmuramoyl-L-alanyl-D-glutamyl-meso-2,6-diaminopimeloyl-D-alanyl-D-alanine + UDP-N-acetyl-alpha-D-glucosamine <=> Undecaprenyl-diphospho-N-acetylmuramoyl-(N-acetylglucosamine)-L-alanyl-D-glutamyl-meso-2,6-diaminopimeloyl-D-alanyl-D-alanine + UDP (R05032, EC 2.4.1.227). Catalysed by UDP-N-acetylglucosamine--N-acetylmuramyl-(pentapeptide) pyrophosphoryl-undecaprenol N-acetylglucosamine transferase: murG.
  UDP-N-acetyl-3-(1-carboxyvinyl)-D-glucosamine => UDP-N-acetylmuramate. UDP-N-acetylmuramate + NADP+ <=> UDP-N-acetyl-3-(1-carboxyvinyl)-D-glucosamine + NADPH + H+ (R03192, EC 1.3.1.98). Catalysed by UDP-N-acetylmuramate dehydrogenase: murB.
  D-Alanine <=> D-Alanyl-D-alanine. ATP + 2 D-Alanine <=> ADP + Orthophosphate + D-Alanyl-D-alanine (R01150, EC 6.3.2.4). Catalysed by D-alanine-D-alanine ligase: ddlB (ABSDF3470).
  trans,trans-Farnesyl diphosphate => di-trans,poly-cis-Undecaprenyl diphosphate. trans,trans-Farnesyl diphosphate + 8 Isopentenyl diphosphate <=> di-trans,poly-cis-Undecaprenyl diphosphate + 8 Diphosphate (R06447, EC 2.5.1.31). Catalysed by undecaprenyl diphosphate synthase: ispU (ABSDF1682).
  di-trans,poly-cis-Undecaprenyl diphosphate => di-trans,poly-cis-Undecaprenyl phosphate. di-trans,poly-cis-Undecaprenyl diphosphate + H2O <=> di-trans,poly-cis-Undecaprenyl phosphate + Orthophosphate (R05627, EC 3.6.1.27). Catalysed by undecaprenyl-diphosphatase: uppP (ABSDF0696); undecaprenyl-diphosphatase: ABSDF3008, conserved hypothetical protein (ABSDF3665).

## Other genes on the map
  mtgA (ABSDF2409): monofunctional biosynthetic peptidoglycan transglycosylase [K03814; EC 2.4.99.28]
  ABSDF0292: putative penicillin binding protein (PonA) [K05366; EC 2.4.99.28, 3.4.16.4]
  mrcB (ABSDF1242): bifunctional protein [Includes penicillin-insensitive transglycosylase; penicillin-sensitive transpeptidase] (penicillin-binding protein 1B) [K05365; EC 2.4.99.28, 3.4.16.4]
  pbpA (ABSDF2367): penicillin-binding protein 2 [K05515; EC 3.4.16.4]
  ftsI (ABSDF0284): septum formation, penicillin binding protein 3, peptidoglycan synthetase [K03587; EC 3.4.16.4]
  ABSDF0993: putative D-ala-D-ala-carboxypeptidase, penicillin-binding protein [K07258; EC 3.4.16.4]
  dacC (ABSDF1127): D-ala-D-ala-carboxypeptidase; penicillin-binding protein 5 (precursor) [K07258; EC 3.4.16.4]

Name of this pathway: Peptidoglycan biosynthesis - Acinetobacter baumannii SDF
KEGG pathway abm00550
Class: Metabolism > Glycan biosynthesis and metabolism

Peptidoglycan is a macromolecule made of long aminosugar strands cross-linked by short peptides. It forms the cell wall in bacteria surrounding the cytoplasmic membrane. The glycan strands are typically comprised of repeating N-acetylglucosamine (GlcNAc) and N-acetylmuramic acid (MurNAc) disaccharides. Each MurNAc is linked to a peptide of three to five amino acid residues. Disaccharide subunits are first assembled on the cytoplasmic side of the bacterial membrane on a polyisoprenoid anchor (lipid I and II). Polymerization of disaccharide subunits by transglycosylases and cross-linking of glycan strands by transpeptidases occur on the other side of the membrane. Bacterial cell wall biosynthesis inhibitors form a major class of antibiotics.
